Zeatin biosynthesis in Enterococcus faecalis ATCC 29212
Subsystem of AGORA2 Enterococcus faecalis ATCC 29212, a genome-scale metabolic model of Enterococcus faecalis ATCC 29212, version 2.01. It holds 3 reactions and 3 genes.

1. 2-Isopentenyl-diphosphate:ATP delta2-isopentenyltransferase (2IPDPIPT)
   ATP + Dimethylallyl diphosphate + H+ ⇌ Isopentenyladenosine-5-triphosphate + Diphosphate  (cytosol)
   Genes: BQ6123_RS13770 or WP_010713671.1

2. O-Acetyl-L-serine acetate-lyase (adding N6-substituted adenine) (ASAL)
   O-Acetyl-L-serine + trans-Zeatin ⇌ Acetate + H+ + Lupinate  (cytosol)
   Genes: WP_002363948.1

3. 2-Isopentenyl-diphosphate:ADP delta2-isopentenyltransferase (IPDPIPT)
   ADP + Dimethylallyl diphosphate + H+ ⇌ Isopnetenyladenosine-5-diphosphate + Diphosphate  (cytosol)
   Genes: WP_010713671.1 or BQ6123_RS13770